One subsystem of AGORA2 Photorhabdus luminescens NBAII H75HRPL105, a genome-scale metabolic model of Photorhabdus luminescens NBAII H75HRPL105, version 2.01: 5 reactions and 2 genes.
Reactions are grouped by the subsystem they have in other AGORA2 strains.

- Cyanate + H2O → Carbamate in the cytoplasm. carbamate hydro-lyase (EC 4.2.1.104), encoded by X537_RS20595.
- Carbamate + 2 H+ ⇌ CO2 + Ammonium in the cytoplasm. carbamate hydro-lyase (EC 4.2.1.104), encoded by X537_RS20595.
- Cyanate + H+ + Bicarbonate ⇌ Carbamate + CO2 in the cytoplasm. Cyanate C-N-lyase, encoded by X537_RS20595.
- NADH + 2 Nitric oxide + 2 O2 → H+ + NAD+ + 2 Nitrate in the cytoplasm. nitric oxide dioxygenase (EC 1.14.12.17), encoded by X537_RS09710.
- NADPH + 2 Nitric oxide + 2 O2 → H+ + NADP+ + 2 Nitrate in the cytoplasm. nitric oxide dioxygenase (EC 1.14.12.17), encoded by X537_RS09710.

Genes: X537_RS20595, X537_RS09710

Subsystem: Nitrogen metabolism